matlab (sysbiolux/ISB705MetabolicNetworkModeling): Transport, extracellular (part 19 of 21)
Organism: Homo sapiens
2652 reactions and 291 genes.

2282. HMR 0395
   H2O [cytosol] + ATP [cytosol] + 12Z,15Z,18Z,21Z-Tetracosatetraenoic Acid [cytosol] => H+ [cytosol] + ADP [cytosol] + Orthophosphate [cytosol] + 12Z,15Z,18Z,21Z-Tetracosatetraenoic Acid [extracellular space]
   Genes: ABCA1

2283. HMR 0384
   13Z,16Z,19Z-Docosatrienoic Acid [extracellular space] => 13Z,16Z,19Z-Docosatrienoic Acid [cytosol]
   Genes: SLC27A6 or FABP3 or SLC27A1 or CD36 or SLC27A3 or FABP2 or FABP1 or FABP7 or FABP5 or SLC27A4 or FABP6 or FABP4 or FABP12 or FABP9

2284. HMR 0387
   H2O [cytosol] + ATP [cytosol] + 13Z,16Z,19Z-Docosatrienoic Acid [cytosol] => H+ [cytosol] + ADP [cytosol] + Orthophosphate [cytosol] + 13Z,16Z,19Z-Docosatrienoic Acid [extracellular space]
   Genes: ABCA1

2285. HMR 0232
   7Z-Hexadecenoic Acid [extracellular space] => 7Z-Hexadecenoic Acid [cytosol]
   Genes: SLC27A6 or FABP3 or SLC27A1 or CD36 or SLC27A3 or FABP2 or FABP1 or FABP7 or FABP5 or SLC27A4 or FABP6 or FABP4 or FABP12 or FABP9

2286. HMR 0235
   H2O [cytosol] + ATP [cytosol] + 7Z-Hexadecenoic Acid [cytosol] => H+ [cytosol] + ADP [cytosol] + Orthophosphate [cytosol] + 7Z-Hexadecenoic Acid [extracellular space]
   Genes: ABCA1

2287. HMR 0300
   8Z,11Z-Eicosadienoic Acid [extracellular space] => 8Z,11Z-Eicosadienoic Acid [cytosol]
   Genes: SLC27A6 or FABP3 or SLC27A1 or CD36 or SLC27A3 or FABP2 or FABP1 or FABP7 or FABP5 or SLC27A4 or FABP6 or FABP4 or FABP12 or FABP9

2288. HMR 0303
   H2O [cytosol] + ATP [cytosol] + 8Z,11Z-Eicosadienoic Acid [cytosol] => H+ [cytosol] + ADP [cytosol] + Orthophosphate [cytosol] + 8Z,11Z-Eicosadienoic Acid [extracellular space]
   Genes: ABCA1

2289. HMR 0296
   9Z-Eicosenoic Acid [extracellular space] => 9Z-Eicosenoic Acid [cytosol]
   Genes: SLC27A6 or FABP3 or SLC27A1 or CD36 or SLC27A3 or FABP2 or FABP1 or FABP7 or FABP5 or SLC27A4 or FABP6 or FABP4 or FABP12 or FABP9

2290. HMR 0299
   H2O [cytosol] + ATP [cytosol] + 9Z-Eicosenoic Acid [cytosol] => H+ [cytosol] + ADP [cytosol] + Orthophosphate [cytosol] + 9Z-Eicosenoic Acid [extracellular space]
   Genes: ABCA1

2291. HMR 0244
   9Z-Heptadecenoic Acid [extracellular space] => 9Z-Heptadecenoic Acid [cytosol]
   Genes: SLC27A6 or FABP3 or SLC27A1 or CD36 or SLC27A3 or FABP2 or FABP1 or FABP7 or FABP5 or SLC27A4 or FABP6 or FABP4 or FABP12 or FABP9

2292. HMR 0247
   H2O [cytosol] + ATP [cytosol] + 9Z-Heptadecenoic Acid [cytosol] => H+ [cytosol] + ADP [cytosol] + Orthophosphate [cytosol] + 9Z-Heptadecenoic Acid [extracellular space]
   Genes: ABCA1

2293. HMR 0322
   11Z-Docosenoic Acid [extracellular space] => 11Z-Docosenoic Acid [cytosol]
   Genes: SLC27A6 or FABP3 or SLC27A1 or CD36 or SLC27A3 or FABP2 or FABP1 or FABP7 or FABP5 or SLC27A4 or FABP6 or FABP4 or FABP12 or FABP9

2294. HMR 0325
   H2O [cytosol] + ATP [cytosol] + 11Z-Docosenoic Acid [cytosol] => H+ [cytosol] + ADP [cytosol] + Orthophosphate [cytosol] + 11Z-Docosenoic Acid [extracellular space]
   Genes: ABCA1

2295. HMR 0308
   Heneicosanoic Acid [extracellular space] => Heneicosanoic Acid [cytosol]
   Genes: SLC27A6 or FABP3 or SLC27A1 or CD36 or SLC27A3 or FABP2 or FABP1 or FABP7 or FABP5 or SLC27A4 or FABP6 or FABP4 or FABP12 or FABP9

2296. HMR 0311
   H2O [cytosol] + ATP [cytosol] + Heneicosanoic Acid [cytosol] => H+ [cytosol] + ADP [cytosol] + Orthophosphate [cytosol] + Heneicosanoic Acid [extracellular space]
   Genes: ABCA1

2297. HMR 0304
   5Z,8Z,11Z-Eicosatrienoic Acid [extracellular space] => 5Z,8Z,11Z-Eicosatrienoic Acid [cytosol]
   Genes: SLC27A6 or FABP3 or SLC27A1 or CD36 or SLC27A3 or FABP2 or FABP1 or FABP7 or FABP5 or SLC27A4 or FABP6 or FABP4 or FABP12 or FABP9

2298. HMR 0307
   H2O [cytosol] + ATP [cytosol] + 5Z,8Z,11Z-Eicosatrienoic Acid [cytosol] => H+ [cytosol] + ADP [cytosol] + Orthophosphate [cytosol] + 5Z,8Z,11Z-Eicosatrienoic Acid [extracellular space]
   Genes: ABCA1

2299. HMR 0278
   Nonadecanoic Acid [extracellular space] => Nonadecanoic Acid [cytosol]
   Genes: SLC27A6 or FABP3 or SLC27A1 or CD36 or SLC27A3 or FABP2 or FABP1 or FABP7 or FABP5 or SLC27A4 or FABP6 or FABP4 or FABP12 or FABP9

2300. HMR 0281
   H2O [cytosol] + ATP [cytosol] + Nonadecanoic Acid [cytosol] => H+ [cytosol] + ADP [cytosol] + Orthophosphate [cytosol] + Nonadecanoic Acid [extracellular space]
   Genes: ABCA1

2301. HMR 0208
   5Z-Tetradecenoic Acid [extracellular space] => 5Z-Tetradecenoic Acid [cytosol]
   Genes: SLC27A6 or FABP3 or SLC27A1 or CD36 or SLC27A3 or FABP2 or FABP1 or FABP7 or FABP5 or SLC27A4 or FABP6 or FABP4 or FABP12 or FABP9

2302. HMR 0211
   H2O [cytosol] + ATP [cytosol] + 5Z-Tetradecenoic Acid [cytosol] => H+ [cytosol] + ADP [cytosol] + Orthophosphate [cytosol] + 5Z-Tetradecenoic Acid [extracellular space]
   Genes: ABCA1

2303. HMR 0326
   Tricosanoic Acid [extracellular space] => Tricosanoic Acid [cytosol]
   Genes: SLC27A6 or FABP3 or SLC27A1 or CD36 or SLC27A3 or FABP2 or FABP1 or FABP7 or FABP5 or SLC27A4 or FABP6 or FABP4 or FABP12 or FABP9

2304. HMR 0329
   H2O [cytosol] + ATP [cytosol] + Tricosanoic Acid [cytosol] => H+ [cytosol] + ADP [cytosol] + Orthophosphate [cytosol] + Tricosanoic Acid [extracellular space]
   Genes: ABCA1

2305. HMR 0191
   Tridecanoic Acid [extracellular space] => Tridecanoic Acid [cytosol]
   Genes: SLC27A6 or FABP3 or SLC27A1 or CD36 or SLC27A3 or FABP2 or FABP1 or FABP7 or FABP5 or SLC27A4 or FABP6 or FABP4 or FABP12 or FABP9

2306. HMR 0194
   H2O [cytosol] + ATP [cytosol] + Tridecanoic Acid [cytosol] => H+ [cytosol] + ADP [cytosol] + Orthophosphate [cytosol] + Tridecanoic Acid [extracellular space]
   Genes: ABCA1

2307. HMR 0344
   17Z-Hexacosenoic Acid [extracellular space] => 17Z-Hexacosenoic Acid [cytosol]
   Genes: SLC27A6 or FABP3 or SLC27A1 or CD36 or SLC27A3 or FABP2 or FABP1 or FABP7 or FABP5 or SLC27A4 or FABP6 or FABP4 or FABP12 or FABP9

2308. HMR 0347
   H2O [cytosol] + ATP [cytosol] + 17Z-Hexacosenoic Acid [cytosol] => H+ [cytosol] + ADP [cytosol] + Orthophosphate [cytosol] + 17Z-Hexacosenoic Acid [extracellular space]
   Genes: ABCA1

2309. Fatty Acid Transport via Diffusion
   Adrenic Acid [extracellular space] <=> Adrenic Acid [cytosol]
   Evidence: PMID 11788354, 12864740

2310. Fatty Acid Electroneutral Transport
   Sodium [cytosol] + Adrenic Acid [cytosol] <=> Sodium [extracellular space] + Adrenic Acid [extracellular space]
   Genes: SLC27A5 or SLC27A2
   Evidence: PMID 10479480, 12856180, 15522816
   Note: electroneutral transport NJ

2311. HMR 0415
   H2O [cytosol] + ATP [cytosol] + Adrenic Acid [cytosol] => H+ [cytosol] + ADP [cytosol] + Orthophosphate [cytosol] + Adrenic Acid [extracellular space]
   Genes: ABCA1

2312. Fatty Acid Transport via Diffusion
   Arachidic Acid [extracellular space] <=> Arachidic Acid [cytosol]
   Evidence: PMID 11788354, 12864740

2313. Fatty Acid Electroneutral Transport
   Sodium [cytosol] + Arachidic Acid [cytosol] <=> Sodium [extracellular space] + Arachidic Acid [extracellular space]
   Genes: SLC27A5
   Evidence: PMID 10479480, 12856180, 15522816
   Note: electroneutral transport NJ

2314. Uptake of Arachidate
   ATP [cytosol] + CoA [cytosol] + Arachidic Acid [extracellular space] => AMP [cytosol] + Diphosphate [cytosol] + Arachidoyl Coenzyme A [cytosol]
   Evidence: PMID 10518211, 20086080, 12856180

2315. HMR 0287
   H2O [cytosol] + ATP [cytosol] + Arachidic Acid [cytosol] => H+ [cytosol] + ADP [cytosol] + Orthophosphate [cytosol] + Arachidic Acid [extracellular space]
   Genes: ABCA1

2316. Fatty Acid Transport via Diffusion
   Docosapentaenoic Acid [extracellular space] <=> Docosapentaenoic Acid [cytosol]
   Evidence: PMID 11788354, 12864740

2317. HMR 0367
   H2O [cytosol] + ATP [cytosol] + Docosapentaenoic Acid [cytosol] => H+ [cytosol] + ADP [cytosol] + Orthophosphate [cytosol] + Docosapentaenoic Acid [extracellular space]
   Genes: ABCA1

2318. Fatty Acid Transport via Diffusion
   Cervonic Acid, C22:6 N-3 [extracellular space] <=> Cervonic Acid, C22:6 N-3 [cytosol]
   Evidence: PMID 11788354, 12864740

2319. Fatty Acid Electroneutral Transport
   Sodium [cytosol] + Cervonic Acid, C22:6 N-3 [cytosol] <=> Sodium [extracellular space] + Cervonic Acid, C22:6 N-3 [extracellular space]
   Genes: SLC27A5 or SLC27A2
   Evidence: PMID 10479480, 12856180, 15522816
   Note: electroneutral transport NJ

2320. Transport of Docosahexaenoate
   H2O [cytosol] + ATP [cytosol] + Cervonic Acid, C22:6 N-3 [cytosol] => H+ [cytosol] + ADP [cytosol] + Orthophosphate [cytosol] + Cervonic Acid, C22:6 N-3 [extracellular space]
   Evidence: PMID 24653705, 9831619, 5555776, 23104810
   Note: ABC transport for very long chain fatty acids

2321. Fatty Acid Transport via Diffusion
   (4Z,7Z,10Z,13Z,16Z)-Docosa-4,7,10,13,16-Pentaenoic Acid [extracellular space] <=> (4Z,7Z,10Z,13Z,16Z)-Docosa-4,7,10,13,16-Pentaenoic Acid [cytosol]
   Evidence: PMID 11788354, 12864740

2322. HMR 0427
   H2O [cytosol] + ATP [cytosol] + (4Z,7Z,10Z,13Z,16Z)-Docosa-4,7,10,13,16-Pentaenoic Acid [cytosol] => H+ [cytosol] + ADP [cytosol] + Orthophosphate [cytosol] + (4Z,7Z,10Z,13Z,16Z)-Docosa-4,7,10,13,16-Pentaenoic Acid [extracellular space]
   Genes: ABCA1

2323. Fatty Acid Transport via Diffusion
   Dihomo-Gamma-Linolenate [extracellular space] <=> Dihomo-Gamma-Linolenate [cytosol]
   Genes: SLC27A5
   Evidence: PMID 11788354, 12864740

2324. ATP-Binding Cassette (ABC) Tcdb:3.A.1.211.1, EC 1.3.1.27
   H2O [cytosol] + ATP [cytosol] + Dihomo-Gamma-Linolenate [cytosol] => H+ [cytosol] + ADP [cytosol] + Orthophosphate [cytosol] + Dihomo-Gamma-Linolenate [extracellular space]
   Genes: ABCA1
   Evidence: PMID 16858612

2325. Transport of Omega-3-Arachidonic Acid (Diffusion)
   Omega-3-Arachidonic Acid [extracellular space] <=> Omega-3-Arachidonic Acid [cytosol]
   Evidence: PMID 11788354, 12864740

2326. HMR 0359
   H2O [cytosol] + ATP [cytosol] + Omega-3-Arachidonic Acid [cytosol] => H+ [cytosol] + ADP [cytosol] + Orthophosphate [cytosol] + Omega-3-Arachidonic Acid [extracellular space]
   Genes: ABCA1

2327. Fatty Acid Transport via Diffusion
   (9E)-Octadecenoic Acid [extracellular space] <=> (9E)-Octadecenoic Acid [cytosol]
   Genes: SLC27A2
   Evidence: PMID 11788354, 12864740

2328. ATP-Binding Cassette (ABC) Tcdb:3.A.1.211.1, EC 1.3.3.6
   H2O [cytosol] + ATP [cytosol] + (9E)-Octadecenoic Acid [cytosol] => H+ [cytosol] + ADP [cytosol] + Orthophosphate [cytosol] + (9E)-Octadecenoic Acid [extracellular space]
   Genes: ABCA1
   Evidence: PMID 16858612

2329. Fatty Acid Electroneutral Transport
   Sodium [cytosol] + Hexadecanoate (N-C16:0) [cytosol] <=> Sodium [extracellular space] + Hexadecanoate (N-C16:0) [extracellular space]
   Genes: SLC27A1 or SLC27A4 or SLC27A1 or SLC27A3
   Evidence: PMID 12856180, 15522816, 9878842
   Note: electroneutral transport NJ

2330. Fatty Acid Transport via Diffusion
   Hexadecanoate (N-C16:0) [extracellular space] <=> Hexadecanoate (N-C16:0) [cytosol]
   Genes: SLC27A5
   Evidence: PMID 11788354, 12864740

2331. ATP-Binding Cassette (ABC) Tcdb:3.A.1.211.1, EC 1.3.3.6
   H2O [cytosol] + ATP [cytosol] + Hexadecanoate (N-C16:0) [cytosol] => H+ [cytosol] + ADP [cytosol] + Orthophosphate [cytosol] + Hexadecanoate (N-C16:0) [extracellular space]
   Genes: ABCA1
   Evidence: PMID 16858612

2332. Transport of Hexadecanoate, EC 6.2.1.3
   ATP [cytosol] + CoA [cytosol] + Hexadecanoate (N-C16:0) [extracellular space] => AMP [cytosol] + Diphosphate [cytosol] + Palmitoyl Coenzyme A (N-C16:0 Coenzyme A) [cytosol]
   Genes: SLC27A4
   Evidence: PMID 10518211, 20086080, 12856180
   Note: major intestinal fatty acid transport protein, may also act in co-ordination with acyl co-A synthetase. The transport is ATP driven, further the transporter itself has fatty acid activating enzymic properties (PMID: 12856180).

2333. Fatty Acid Transport via Diffusion
   Cerotic Acid [extracellular space] <=> Cerotic Acid [cytosol]
   Evidence: PMID 11788354, 12864740

2334. HMR 0343
   H2O [cytosol] + ATP [cytosol] + Cerotic Acid [cytosol] => H+ [cytosol] + ADP [cytosol] + Orthophosphate [cytosol] + Cerotic Acid [extracellular space]
   Genes: ABCA1

2335. Fatty Acid Transport via Diffusion
   Margaric Acid [extracellular space] <=> Margaric Acid [cytosol]

2336. HMR 0239
   H2O [cytosol] + ATP [cytosol] + Margaric Acid [cytosol] => H+ [cytosol] + ADP [cytosol] + Orthophosphate [cytosol] + Margaric Acid [extracellular space]
   Genes: ABCA1

2337. Fatty Acid Electroneutral Transport
   Sodium [cytosol] + Lignocerate [cytosol] <=> Sodium [extracellular space] + Lignocerate [extracellular space]
   Genes: SLC27A5 or SLC27A2
   Evidence: PMID 10479480, 12856180, 15522816
   Note: electroneutral transport NJ

2338. Fatty Acid Transport via Diffusion
   Lignocerate [extracellular space] <=> Lignocerate [cytosol]
   Genes: SLC27A2
   Evidence: PMID 11788354, 12864740

2339. ATP-Binding Cassette (ABC) Tcdb:3.A.1.211.1
   H2O [cytosol] + ATP [cytosol] + Lignocerate [cytosol] => H+ [cytosol] + ADP [cytosol] + Orthophosphate [cytosol] + Lignocerate [extracellular space]
   Genes: ABCA1
   Evidence: PMID 16858612

2340. Lignocerate Transport by FATP
   ATP [cytosol] + CoA [cytosol] + Lignocerate [extracellular space] => AMP [cytosol] + Diphosphate [cytosol] + Tetracosanoyl Coenzyme A [cytosol]
   Genes: SLC27A1 or SLC27A2

2341. Fatty Acid Transport via Diffusion
   Linoelaidic Acid (All Trans C18:2) [extracellular space] <=> Linoelaidic Acid (All Trans C18:2) [cytosol]
   Evidence: PMID 11788354, 12864740

2342. HMR 0277
   H2O [cytosol] + ATP [cytosol] + Linoelaidic Acid (All Trans C18:2) [cytosol] => H+ [cytosol] + ADP [cytosol] + Orthophosphate [cytosol] + Linoelaidic Acid (All Trans C18:2) [extracellular space]
   Genes: ABCA1

2343. Linoleic Acid (N-C18:2) Transport in via Diffusion
   Linoleate [extracellular space] <=> Linoleate [cytosol]
   Genes: SLC27A5
   Evidence: PMID 11788354, 12864740

2344. ATP-Binding Cassette (ABC) Tcdb:3.A.1.211.1, EC 1.3.3.6
   H2O [cytosol] + ATP [cytosol] + Linoleate [cytosol] => H+ [cytosol] + ADP [cytosol] + Orthophosphate [cytosol] + Linoleate [extracellular space]
   Genes: ABCA1
   Evidence: PMID 16858612

2345. Uptake of Linoleic Acid
   ATP [cytosol] + CoA [cytosol] + Linoleate [extracellular space] => AMP [cytosol] + Diphosphate [cytosol] + Linoleic Coenzyme A [cytosol]
   Genes: SLC27A4
   Evidence: PMID 10518211, 20086080, 12856180
   Note: major intestinal fatty acid transport protein, may also act in co-ordination with acyl co-A synthetase. The transport is ATP driven, further the transporter itself has fatty acid activating enzymic properties (PMID: 12856180).

2346. Fatty Acid Transport via Diffusion
   Alpha-Linolenate [extracellular space] <=> Alpha-Linolenate [cytosol]
   Genes: SLC27A5
   Evidence: PMID 11788354, 12864740

2347. ATP-Binding Cassette (ABC) Tcdb:3.A.1.211.1
   H2O [cytosol] + ATP [cytosol] + Alpha-Linolenate [cytosol] => H+ [cytosol] + ADP [cytosol] + Orthophosphate [cytosol] + Alpha-Linolenate [extracellular space]
   Genes: ABCA1
   Evidence: PMID 16858612

2348. HMR 0017, EC 6.2.1.3
   Smcfa-Blood-Pool => 0.125 Octanoate (N-C8:0) + 0.125 Decanoate (N-C10:0) + 0.125 Butyrate + 0.125 Nonanoic Acid + 0.125 Heptylic Acid + 0.125 Undecylic Acid + 0.125 Valeric Acid + 0.125 Caproic Acid  (extracellular space)

2349. HMR 0176
   Nonanoic Acid [extracellular space] <=> Nonanoic Acid [cytosol]
   Genes: SLC27A6 or FABP3 or SLC27A1 or CD36 or SLC27A3 or FABP2 or FABP1 or FABP7 or FABP5 or SLC27A4 or FABP6 or FABP4 or FABP12 or FABP9

2350. HMR 0170
   Heptylic Acid [extracellular space] <=> Heptylic Acid [cytosol]
   Genes: SLC27A6 or FABP3 or SLC27A1 or CD36 or SLC27A3 or FABP2 or FABP1 or FABP7 or FABP5 or SLC27A4 or FABP6 or FABP4 or FABP12 or FABP9

2351. HMR 0183
   Undecylic Acid [extracellular space] <=> Undecylic Acid [cytosol]
   Genes: SLC27A6 or FABP3 or SLC27A1 or CD36 or SLC27A3 or FABP2 or FABP1 or FABP7 or FABP5 or SLC27A4 or FABP6 or FABP4 or FABP12 or FABP9

2352. HMR 0164
   Valeric Acid [extracellular space] <=> Valeric Acid [cytosol]
   Genes: SLC27A6 or FABP3 or SLC27A1 or CD36 or SLC27A3 or FABP2 or FABP1 or FABP7 or FABP5 or SLC27A4 or FABP6 or FABP4 or FABP12 or FABP9

2353. HMR 0167
   Caproic Acid [extracellular space] <=> Caproic Acid [cytosol]
   Genes: SLC27A6 or FABP3 or SLC27A1 or CD36 or SLC27A3 or FABP2 or FABP1 or FABP7 or FABP5 or SLC27A4 or FABP6 or FABP4 or FABP12 or FABP9

2354. Octanoate Transport via Diffusion
   Octanoate (N-C8:0) [extracellular space] <=> Octanoate (N-C8:0) [cytosol]

2355. HMR 0019
   Cholesterol Ester [extracellular space] => Cholesterol Ester [lysosome]
   Genes: SCARB1

2356. HMR 0317
   H2O [cytosol] + ATP [cytosol] + Docosanoic Acid [cytosol] => H+ [cytosol] + ADP [cytosol] + Orthophosphate [cytosol] + Docosanoic Acid [extracellular space]
   Genes: ABCA1

2357. HMR 0321
   H2O [cytosol] + ATP [cytosol] + 13-Docosenoate [cytosol] => H+ [cytosol] + ADP [cytosol] + Orthophosphate [cytosol] + 13-Docosenoate [extracellular space]
   Genes: ABCA1

2358. HMR 0770
   D-Glucosyl-N-Acylsphingosine [cytosol] <=> D-Glucosyl-N-Acylsphingosine [extracellular space]
   Genes: GLTP

2359. Endocytosis of Glucosylceramide
   H2O [Golgi apparatus] + ATP [Golgi apparatus] + D-Glucosyl-N-Acylsphingosine [extracellular space] => H+ [Golgi apparatus] + D-Glucosyl-N-Acylsphingosine [Golgi apparatus] + Orthophosphate [Golgi apparatus] + ADP [Golgi apparatus]

2360. Vesicle Transport of Glucosylceramide from Golgi to Extracellular
   D-Glucosyl-N-Acylsphingosine [Golgi apparatus] => D-Glucosyl-N-Acylsphingosine [extracellular space]

2361. Endocytosis of Glucosylceramide
   H2O [lysosome] + ATP [lysosome] + D-Glucosyl-N-Acylsphingosine [extracellular space] => Orthophosphate [lysosome] + H+ [lysosome] + D-Glucosyl-N-Acylsphingosine [lysosome] + ADP [lysosome]

2362. HMR 1897
   H2O [endoplasmic reticulum] + ATP [endoplasmic reticulum] + Mono(Glucosyluronic Acid)Bilirubin [endoplasmic reticulum] => ADP [endoplasmic reticulum] + Mono(Glucosyluronic Acid)Bilirubin [extracellular space] + H+ [endoplasmic reticulum] + Orthophosphate [endoplasmic reticulum]
   Genes: ABCC2 or ABCC1
   Evidence: PMID 16983557, 16847695

2363. HMR_4938
   3 Sodium [extracellular space] + Succinate [extracellular space] => 3 Sodium [cytosol] + Succinate [cytosol]
   Genes: SLC13A3
   Evidence: PMID 12739168, 12915942

2364. HMR_5996
   3 Sodium [extracellular space] + Citrate [extracellular space] => 3 Sodium [cytosol] + Citrate [cytosol]
   Genes: SLC7A6 or SLC13A3
   Evidence: PMID 12739168, 12915942

2365. HMR 6359
   2 Sodium [extracellular space] + Deoxyguanosine [extracellular space] => 2 Sodium [cytosol] + Deoxyguanosine [cytosol]
   Genes: SLC28A3
   Evidence: PMID 12856181

2366. HMR 6362
   2 Sodium [extracellular space] + Deoxyuridine [extracellular space] => 2 Sodium [cytosol] + Deoxyuridine [cytosol]
   Genes: SLC28A3
   Evidence: PMID 12856181

2367. HMR 6363
   2 Sodium [extracellular space] + 2-Deoxyadenosine [extracellular space] => 2 Sodium [cytosol] + 2-Deoxyadenosine [cytosol]
   Genes: SLC28A3
   Evidence: PMID 12856181

2368. HMR 6364
   2 Sodium [extracellular space] + Deoxycytidine [extracellular space] => 2 Sodium [cytosol] + Deoxycytidine [cytosol]
   Genes: SLC28A3
   Evidence: PMID 12856181

2369. HMR 6365
   2 Sodium [extracellular space] + Deoxyinosine [extracellular space] => 2 Sodium [cytosol] + Deoxyinosine [cytosol]
   Genes: SLC28A3
   Evidence: PMID 12856181

2370. HMR 7898
   Iinosine-5'-Triphosphate [cytosol] <=> Iinosine-5'-Triphosphate [extracellular space]

2371. HMR 7900
   Deoxyinosine-5'-Triphosphate [cytosol] <=> Deoxyinosine-5'-Triphosphate [extracellular space]

2372. HMR 7906
   Dihydroneopterin [cytosol] <=> Dihydroneopterin [extracellular space]

2373. HMR 8023
   Peptidyl-L-Lysine [cytosol] <=> Peptidyl-L-Lysine [extracellular space]

2374. HMR 8056
   Hydroxy Nifedipine [cytosol] <=> Hydroxy Nifedipine [extracellular space]

2375. HMR 8374
   Chitin [cytosol] <=> Chitin [extracellular space]

2376. HMR 8567
   Maltodecaose [cytosol] <=> Maltodecaose [extracellular space]

2377. HMR_8877
   2 Sodium [extracellular space] + D-Galactose [extracellular space] => 2 Sodium [cytosol] + D-Galactose [cytosol]
   Genes: SLC5A1

2378. HMR 9175
   Itaconic Acid [cytosol] <=> Itaconic Acid [extracellular space]

2379. HMR 9184
   Adenosine-5'-Diphosphate-D-Mannose [cytosol] <=> Adenosine-5'-Diphosphate-D-Mannose [extracellular space]

2380. HMR 9185
   D-Ribulose [cytosol] <=> D-Ribulose [extracellular space]

2381. HMR 9187
   D-Glucose 1,6-Bisphosphate [cytosol] <=> D-Glucose 1,6-Bisphosphate [extracellular space]

2382. HMR 9188
   Hyodesoxycholic Acid [cytosol] <=> Hyodesoxycholic Acid [extracellular space]

2383. HMR 9189
   Glycodeoxycholic Acid [cytosol] <=> Glycodeoxycholic Acid [extracellular space]

2384. HMR 9191
   D-Serine [extracellular space] => D-Serine [cytosol]
   Genes: SLC7A10 or SLC3A2

2385. HMR 9608
   2 Sodium [extracellular space] + Lipoate [extracellular space] => 2 Sodium [cytosol] + Lipoate [cytosol]
   Genes: SLC5A6

2386. Na+/succinate symporter
   Sodium [extracellular space] + Succinate [extracellular space] => Sodium [cytosol] + Succinate [cytosol]
   Genes: SLC13A2

2387. HMR 9619
   H+ [extracellular space] + Creatinine [extracellular space] => H+ [cytosol] + Creatinine [cytosol]
   Genes: SLC47A1 or SLC47A2

2388. HMR 9621
   Sodium [extracellular space] + Sulfotaurolithocholate [extracellular space] => Sodium [cytosol] + Sulfotaurolithocholate [cytosol]
   Genes: SLC10A6

2389. HMR 9635
   Glycophosphatidylinositol (Gpi) Signal Sequence (C-Terminal Peptide) [cytosol] <=> Glycophosphatidylinositol (Gpi) Signal Sequence (C-Terminal Peptide) [extracellular space]

2390. HMR 9638
   4-Aminobutanal [cytosol] <=> 4-Aminobutanal [extracellular space]

2391. HMR 9639
   Alloxan [cytosol] <=> Alloxan [extracellular space]

2392. HMR 9640
   Galactosyl Glucosyl Ceramide [cytosol] <=> Galactosyl Glucosyl Ceramide [extracellular space]

2393. Lactosylceramide Endocytosis
   Galactosyl Glucosyl Ceramide [extracellular space] => Galactosyl Glucosyl Ceramide [Golgi apparatus]

2394. Lactosylceramide Endocytosis
   Galactosyl Glucosyl Ceramide [extracellular space] => Galactosyl Glucosyl Ceramide [lysosome]

2395. HMR 9642
   Adenosine-5'-Diphosphate-D-Ribose 2-Phosphate [cytosol] <=> Adenosine-5'-Diphosphate-D-Ribose 2-Phosphate [extracellular space]

2396. HMR 9644
   (Gal)4 (Glc)1 (GlcNAc)3 (LFuc)2 (Cer)1 [cytosol] <=> (Gal)4 (Glc)1 (GlcNAc)3 (LFuc)2 (Cer)1 [extracellular space]

2397. HMR 9647
   V3(Neuac)2-Gb5Cer ((Gal)3 (GalNAc)1 (Glc)1 (Neu5Ac)2 (Cer)1) [cytosol] <=> V3(Neuac)2-Gb5Cer ((Gal)3 (GalNAc)1 (Glc)1 (Neu5Ac)2 (Cer)1) [extracellular space]

2398. HMR 9648
   ((N-Acetyl-D-Glucosaminyl)5-(Alpha-D-Mannosyl)2-Beta-D-Mannosyl-Diacetylchitobiosyl)-L-Asparagine (Protein) [cytosol] <=> ((N-Acetyl-D-Glucosaminyl)5-(Alpha-D-Mannosyl)2-Beta-D-Mannosyl-Diacetylchitobiosyl)-L-Asparagine (Protein) [extracellular space]

2399. HMR 9652
   Homovanillate [cytosol] => Homovanillate [extracellular space]

2400. HMR 9656
   4 Hydroxy Retinoic Acid [cytosol] <=> 4 Hydroxy Retinoic Acid [extracellular space]

2401. HMR 9657
   2-Keto-3-Deoxy-D-Glycero-D-Galactononic Acid [cytosol] <=> 2-Keto-3-Deoxy-D-Glycero-D-Galactononic Acid [extracellular space]

2402. HMR 9658
   M3Gacpail Prot Heparan Sulfate [cytosol] <=> M3Gacpail Prot Heparan Sulfate [extracellular space]

2403. HMR 9663
   ({[(mannosyl),(phosphoethanolaminyl)]-dimannosyl},{phosphoethanolaminyl})-mannosyl-glucosaminyl-acylphosphatidylinositol-Protein (M4B) [cytosol] <=> ({[(mannosyl),(phosphoethanolaminyl)]-dimannosyl},{phosphoethanolaminyl})-mannosyl-glucosaminyl-acylphosphatidylinositol-Protein (M4B) [extracellular space]

2404. HMR 9720
   Dolichol, Human Liver Homolog [cytosol] => Dolichol, Human Liver Homolog [extracellular space]

2405. Glucuronidated bile acid excretion (CA-24G)
   H2O [cytosol] + ATP [cytosol] + Cholic acid-24glucuronide, CA-24G [cytosol] => H+ [cytosol] + ADP [cytosol] + Orthophosphate [cytosol] + Cholic acid-24glucuronide, CA-24G [extracellular space]
   Genes: ABCC3 or ABCC3 or ABCC3 or ABCC2 or ABCG2
   Evidence: PMID 10529008, 25210150
   Note: Glucuronidated bile acids in the liver are readily excreted into urine and/or bile. Glucuronidated BAs in the ileocyte and colonocyte are exported across apical membrane by MRP2 or ABCG2 or across the basolateral membrane by MRP3. AH

2406. Glucuronidated Compound Transport (CA-24G)
   Cholic acid-24glucuronide, CA-24G [cytosol] <=> Cholic acid-24glucuronide, CA-24G [endoplasmic reticulum]
   Note: Based on BILDGLCURtr on VMH, which transports similar compound. AH

2407. Glucuronidated bile acid excretion (CDCA-24G)
   H2O [cytosol] + ATP [cytosol] + Chenodeoxycholic acid-24glucuronide, CDCA-24G [cytosol] => H+ [cytosol] + ADP [cytosol] + Orthophosphate [cytosol] + Chenodeoxycholic acid-24glucuronide, CDCA-24G [extracellular space]
   Genes: ABCC3 or ABCB11 or ABCC3 or ABCC3 or ABCC2 or ABCG2
   Evidence: PMID 10529008, 25210150
   Note: Glucuronidated bile acids in the liver are readily excreted into urine and/or bile. Glucuronidated BAs in the ileocyte and colonocyte are exported across apical membrane by MRP2 or ABCG2 or across the basolateral membrane by MRP3. AH

2408. Glucuronidated Compound Transport (CDCA-24G)
   Chenodeoxycholic acid-24glucuronide, CDCA-24G [cytosol] <=> Chenodeoxycholic acid-24glucuronide, CDCA-24G [endoplasmic reticulum]
   Note: Based on BILDGLCURtr on VMH, which transports similar compound. AH

2409. Glucuronidated bile acid excretion (CDCA-3G)
   H2O [cytosol] + ATP [cytosol] + Chenodeoxycholic acid-3glucuronide, CDCA-3G [cytosol] => H+ [cytosol] + ADP [cytosol] + Orthophosphate [cytosol] + Chenodeoxycholic acid-3glucuronide, CDCA-3G [extracellular space]
   Genes: ABCC3 or ABCB11 or ABCC3 or ABCC3 or ABCC2 or ABCG2
   Evidence: PMID 10529008, 25210150
   Note: Glucuronidated bile acids in the liver are readily excreted into urine and/or bile. Glucuronidated BAs in the ileocyte and colonocyte are exported across apical membrane by MRP2 or ABCG2 or across the basolateral membrane by MRP3. AH

2410. Glucuronidated Compound Transport (CDCA-3G)
   Chenodeoxycholic acid-3glucuronide, CDCA-3G [cytosol] <=> Chenodeoxycholic acid-3glucuronide, CDCA-3G [endoplasmic reticulum]
   Note: Based on BILDGLCURtr on VMH, which transports similar compound. AH

2411. Glucuronidated bile acid excretion (DCA-24g)
   H2O [cytosol] + ATP [cytosol] + Deoxycholic acid-24glucuronide, CDA-24G [cytosol] => H+ [cytosol] + ADP [cytosol] + Orthophosphate [cytosol] + Deoxycholic acid-24glucuronide, CDA-24G [extracellular space]
   Genes: ABCC3 or ABCB11 or ABCC3 or ABCC3 or ABCC2 or ABCG2
   Evidence: PMID 10529008, 25210150
   Note: Glucuronidated bile acids in the liver are readily excreted into urine and/or bile. Glucuronidated BAs in the ileocyte and colonocyte are exported across apical membrane by MRP2 or ABCG2 or across the basolateral membrane by MRP3. AH

2412. Glucuronidated Compound Transport (DCA-24g)
   Deoxycholic acid-24glucuronide, CDA-24G [cytosol] <=> Deoxycholic acid-24glucuronide, CDA-24G [endoplasmic reticulum]
   Note: Based on BILDGLCURtr on VMH, which transports similar compound. AH

2413. Glucuronidated bile acid excretion (DCA-3G)
   H2O [cytosol] + ATP [cytosol] + Deoxycholic acid-3glucuronide, CDA-3G [cytosol] => H+ [cytosol] + ADP [cytosol] + Orthophosphate [cytosol] + Deoxycholic acid-3glucuronide, CDA-3G [extracellular space]
   Genes: ABCC3 or ABCB11 or ABCC3 or ABCC3 or ABCC2 or ABCG2
   Evidence: PMID 10529008, 25210150
   Note: Glucuronidated bile acids in the liver are readily excreted into urine and/or bile. Glucuronidated BAs in the ileocyte and colonocyte are exported across apical membrane by MRP2 or ABCG2 or across the basolateral membrane by MRP3. AH

2414. Glucuronidated Compound Transport (DCA-3G)
   Deoxycholic acid-3glucuronide, CDA-3G [cytosol] <=> Deoxycholic acid-3glucuronide, CDA-3G [endoplasmic reticulum]
   Note: Based on BILDGLCURtr on VMH, which transports similar compound. AH

2415. Glucuronidated bile acid excretion (HCA-24G)
   H2O [cytosol] + ATP [cytosol] + Hyocholic acid-24glucuronide, HCA-24G [cytosol] => H+ [cytosol] + ADP [cytosol] + Orthophosphate [cytosol] + Hyocholic acid-24glucuronide, HCA-24G [extracellular space]
   Genes: ABCC3 or ABCB11 or ABCC3 or ABCC3 or ABCC2 or ABCG2
   Evidence: PMID 10529008, 25210150
   Note: Glucuronidated bile acids in the liver are readily excreted into urine and/or bile. Glucuronidated BAs in the ileocyte and colonocyte are exported across apical membrane by MRP2 or ABCG2 or across the basolateral membrane by MRP3. AH

2416. Glucuronidated Compound Transport (HCA-24G)
   Hyocholic acid-24glucuronide, HCA-24G [cytosol] <=> Hyocholic acid-24glucuronide, HCA-24G [endoplasmic reticulum]
   Note: Based on BILDGLCURtr on VMH, which transports similar compound. AH

2417. Glucuronidated bile acid excretion (HCA-6G)
   H2O [cytosol] + ATP [cytosol] + Hyocholic acid-6glucuronide, HCA-6G [cytosol] => H+ [cytosol] + ADP [cytosol] + Orthophosphate [cytosol] + Hyocholic acid-6glucuronide, HCA-6G [extracellular space]
   Genes: ABCC3 or ABCB11 or ABCC3 or ABCC3 or ABCC2 or ABCG2
   Evidence: PMID 10529008, 25210150
   Note: Glucuronidated bile acids in the liver are readily excreted into urine and/or bile. Glucuronidated BAs in the ileocyte and colonocyte are exported across apical membrane by MRP2 or ABCG2 or across the basolateral membrane by MRP3. AH

2418. Glucuronidated Compound Transport (HCA-6G)
   Hyocholic acid-6glucuronide, HCA-6G [cytosol] <=> Hyocholic acid-6glucuronide, HCA-6G [endoplasmic reticulum]
   Note: Based on BILDGLCURtr on VMH, which transports similar compound. AH

2419. Glucuronidated bile acid excretion (HDCA-24G)
   H2O [cytosol] + ATP [cytosol] + Hyodeoxycholic acid-24glucuronide, HDCA-24G [cytosol] => H+ [cytosol] + ADP [cytosol] + Orthophosphate [cytosol] + Hyodeoxycholic acid-24glucuronide, HDCA-24G [extracellular space]
   Genes: ABCC3 or ABCB11 or ABCC3 or ABCC3 or ABCC2 or ABCG2
   Evidence: PMID 10529008, 25210150
   Note: Glucuronidated bile acids in the liver are readily excreted into urine and/or bile. Glucuronidated BAs in the ileocyte and colonocyte are exported across apical membrane by MRP2 or ABCG2 or across the basolateral membrane by MRP3. AH

2420. Glucuronidated Compound Transport (HDCA-24G)
   Hyodeoxycholic acid-24glucuronide, HDCA-24G [cytosol] <=> Hyodeoxycholic acid-24glucuronide, HDCA-24G [endoplasmic reticulum]
   Genes: unknown gene
   Note: Based on BILDGLCURtr on VMH, which transports similar compound. AH

2421. Glucuronidated bile acid excretion (HDCA-6G)
   H2O [cytosol] + ATP [cytosol] + Hyodeoxycholic acid-6glucuronide, HDCA-6G [cytosol] => H+ [cytosol] + ADP [cytosol] + Orthophosphate [cytosol] + Hyodeoxycholic acid-6glucuronide, HDCA-6G [extracellular space]
   Genes: ABCC3 or ABCB11 or ABCC3 or ABCC3 or ABCC2 or ABCG2
   Evidence: PMID 10529008, 25210150
   Note: Glucuronidated bile acids in the liver are readily excreted into urine and/or bile. Glucuronidated BAs in the ileocyte and colonocyte are exported across apical membrane by MRP2 or ABCG2 or across the basolateral membrane by MRP3. AH

2422. Glucuronidated Compound Transport (HDCA-6G)
   Hyodeoxycholic acid-6glucuronide, HDCA-6G [cytosol] <=> Hyodeoxycholic acid-6glucuronide, HDCA-6G [endoplasmic reticulum]
   Note: Based on BILDGLCURtr on VMH, which transports similar compound. AH

2423. Glucuronidated bile acid excretion (LCA-24G)
   H2O [cytosol] + ATP [cytosol] + Lithocholic acid-24glucuronide, CDCA-24G [cytosol] => H+ [cytosol] + ADP [cytosol] + Orthophosphate [cytosol] + Lithocholic acid-24glucuronide, CDCA-24G [extracellular space]
   Genes: ABCC3 or ABCB11 or ABCC3 or ABCC3 or ABCC2 or ABCG2
   Evidence: PMID 10529008, 25210150
   Note: Glucuronidated bile acids in the liver are readily excreted into urine and/or bile. Glucuronidated BAs in the ileocyte and colonocyte are exported across apical membrane by MRP2 or ABCG2 or across the basolateral membrane by MRP3. AH

2424. Glucuronidated Compound Transport (LCA-24G)
   Lithocholic acid-24glucuronide, CDCA-24G [cytosol] <=> Lithocholic acid-24glucuronide, CDCA-24G [endoplasmic reticulum]
   Note: Based on BILDGLCURtr on VMH, which transports similar compound. AH

2425. Glucuronidated bile acid excretion (LCA-3G)
   H2O [cytosol] + ATP [cytosol] + Lithocholic acid-3glucuronide, CDCA-3G [cytosol] => H+ [cytosol] + ADP [cytosol] + Orthophosphate [cytosol] + Lithocholic acid-3glucuronide, CDCA-3G [extracellular space]
   Genes: ABCC3 or ABCB11 or ABCC3 or ABCC3 or ABCC2 or ABCG2
   Evidence: PMID 10529008, 25210150
   Note: Glucuronidated bile acids in the liver are readily excreted into urine and/or bile. Glucuronidated BAs in the ileocyte and colonocyte are exported across apical membrane by MRP2 or ABCG2 or across the basolateral membrane by MRP3. AH

2426. Glucuronidated Compound Transport (LCA-3G)
   Lithocholic acid-3glucuronide, CDCA-3G [cytosol] <=> Lithocholic acid-3glucuronide, CDCA-3G [endoplasmic reticulum]
   Note: Based on BILDGLCURtr on VMH, which transports similar compound. AH

2427. Bile salt transport (hyodeoxycholic acid)
   Hyodesoxycholic Acid [cytosol] <=> Hyodesoxycholic Acid [endoplasmic reticulum]
   Evidence: PMID 15975683
   Note: Based on r0970 on VMH, which transports similar compound. AH

2428. 1A25HVITD2t
   1-Alpha,25-Dihydroxyvitamin D2 [cytosol] <=> 1-Alpha,25-Dihydroxyvitamin D2 [extracellular space]

2429. N1-Methylnicotinamide Transport
   H2O [cytosol] + 1-Methylnicotinamide [cytosol] + ATP [cytosol] => H+ [cytosol] + 1-Methylnicotinamide [extracellular space] + ADP [cytosol] + Orthophosphate [cytosol]
   Note: IT based on information in Bender, 2003, 2nd Ed., Nutritional Biochemistry of the Vitamins, p. 206

2430. Transport of 1-Methylnicotinamide
   1-Methylnicotinamide [extracellular space] <=> 1-Methylnicotinamide [cytosol]
   Evidence: PMID 24870542
   Note: curation of Harvey. Addition of new rxns to Recon for enabling accurate whole-body physiology. Genes/proteins for the metabolic reactions occurance in the respective organ come from Human proteome data by Kim et al. Corresponding metabolites needed to be mentioned with transport reactions.

2431. Adrenaline Secretion via Secretory Vesicle (ATP Driven)
   H2O [cytosol] + ATP [cytosol] + Adrenaline [cytosol] => H+ [cytosol] + ADP [cytosol] + Orthophosphate [cytosol] + Adrenaline [extracellular space]
   Genes: SLC18A1 or SLC18A2
   Evidence: PMID 12827358, 15383652
   Note: SAB This reaction represents the ATP driven secretion of adrnl from the cell.  It leaves out the vesicle because that is not a compartment.  ATP:H ratio is assumed as 1:3 for vacuolar ATPase and substrate:h ratio is 1:2.  This gives a 3:2 ratio for substrate:ATP

2432. Adrenaline (Epinephrine) Transport, Uniport
   Adrenaline [extracellular space] <=> Adrenaline [cytosol]
   Evidence: PMID 21749716
   Note: taken from RBC model

2433. Biotin Reversible Transport via Proton Symport
   H+ [extracellular space] + Biotin [extracellular space] <=> H+ [cytosol] + Biotin [cytosol]
   Genes: SLC16A1
   Evidence: PMID 10510291, 12739169, 7835905, 8476015, 9508842, 9649795, 9824713

2434. Release of Biotin Across the Basolatral Membrane
   Biotin [cytosol] => Biotin [extracellular space]
   Evidence: PMID 1953660, 21749321, 10064315
   Note: biotin release from the enterocytes along the baso-lateral membrane is carrier protein mediated, Na+ independant and eletroneutral (exact protein involved needs to be further investigated). However pantothenic acid seems to compete with biotin for uptake. also in the presence of pantothenate, more amount of biotin exits enterocytes (PMID: 10064315).

2435. Biotin Transport via Sodium Symport
   H2O [cytosol] + ATP [cytosol] + Sodium [extracellular space] + Biotin [extracellular space] => H+ [cytosol] + ADP [cytosol] + Orthophosphate [cytosol] + Sodium [cytosol] + Biotin [cytosol]
   Genes: SLC5A6
   Evidence: PMID 10329687, 10334869, 12646417, 15561972, 9516450
   Note: _01-25-05 based on Wang et al., 1999, JBC, 274(21), 14875-14888. IT 03-07-05:replaced IT: now based on  Balamurugan et al, 2005, Am J Physiol Renal Physiol, 288, F823-831,2005

2436. Biotin Uptake (Antiport)
   H+ [cytosol] + Biotin [extracellular space] => H+ [extracellular space] + Biotin [cytosol]
   Genes: SLC19A3
   Evidence: PMID 14770311, 15623830

2437. Biotin Transport via Sodium Symport
   H2O [cytosol] + ATP [cytosol] + 2 Sodium [extracellular space] + Biotin [extracellular space] => H+ [cytosol] + ADP [cytosol] + Orthophosphate [cytosol] + 2 Sodium [cytosol] + Biotin [cytosol]
   Genes: SLC5A6

2438. HMR 9609
   2 Sodium [extracellular space] + Biotin [extracellular space] => 2 Sodium [cytosol] + Biotin [cytosol]
   Genes: SLC5A6